EMBL GEMs Acetivibrio ethanolgignens ACET 33324: Alternate Carbon Metabolism
Organism: Acetivibrio ethanolgignens ACET 33324
78 reactions and 65 genes.
The model file names no subsystems; reactions are grouped by the subsystem or pathway that their identifiers have in BiGG, VMH, KEGG or MetaCyc, so a group may be only a fragment of its pathway.

1. S-Propane-1,2-diol facilitated transport (12PPDt)
   (S)-Propane-1,2-diol [extracellular space] <=> (S)-Propane-1,2-diol [cytosol]

2. Lacaldehyde reductase (S-propane-1,2-diol forming) (LCARS), EC 1.1.1.77
   H+ + L-Lactaldehyde + NADH <=> (S)-Propane-1,2-diol + NAD+  (cytosol)
   Genes: WP_058353968.1

3. 3-hydroxycinnamate hydroxylase (3HCINNMH), EC 1.14.13.127
   3-hydroxycinnamic acid + H+ + NADH + O2 => 2,3-dihydroxicinnamic acid + H2O + NAD+  (cytosol)

4. 2,3-dihydroxycinnamate 1,2-dioxygenase (DHCINDO), EC 1.13.11.16
   2,3-dihydroxicinnamic acid + O2 => H+ + 2-hydroxy-6-ketononatrienedioate  (cytosol)

5. 2-hydroxy-6-ketononotrienedioate hydrolase (HKNTDH), EC 3.7.1.14
   H2O + 2-hydroxy-6-ketononatrienedioate => Fumarate + H+ + 2-Oxopent-4-enoate  (cytosol)

6. 2-oxopent-4-enoate hydratase (OP4ENH), EC 4.2.1.80
   H2O + 2-Oxopent-4-enoate => 4-Hydroxy-2-oxopentanoate  (cytosol)

7. 4-hydroxy-2-oxopentanoate aldolase (HOPNTAL), EC 4.1.3.39
   4-Hydroxy-2-oxopentanoate => Acetaldehyde + Pyruvate  (cytosol)
   Genes: WP_058354321.1

8. Aldehyde dehydrogenase (acetaldehyde, NAD) (ALDD2x), EC 1.2.1.5
   Acetaldehyde + H2O + NAD+ => Acetate + 2 H+ + NADH  (cytosol)
   Genes: WP_058353968.1

9. Methylisocitrate lyase (MCITL2), EC 4.1.3.30
   Methylisocitrate <=> Pyruvate + Succinate  (cytosol)

10. Arabinose-5-phosphate isomerase (A5PISO), EC 5.3.1.13
   D-Ribulose 5-phosphate <=> D-Arabinose 5-phosphate  (cytosol)

11. Arbutin 6-phosphate glucohydrolase (AB6PGH), EC 3.2.1.86
   Arbutin 6-phosphate + H2O => D-Glucose 6-phosphate + Hydroquinone  (cytosol)
   Genes: WP_058353571.1

12. Phosphoglucomutase (PGMT), EC 5.4.2.5
   D-Glucose 1-phosphate <=> D-Glucose 6-phosphate  (cytosol)
   Genes: WP_058351684.1 or WP_058352451.1 or WP_058352825.1 or WP_058354107.1

13. Alpha,alpha-trehalose-phosphate synthase (UDP-forming) (TRE6PS), EC 2.4.1.15
   D-Glucose 6-phosphate + UDPglucose => H+ + Alpha,alpha'-Trehalose 6-phosphate + UDP  (cytosol)

14. Trehalose-6-phosphate hydrolase (TRE6PH), EC 3.2.1.93
   H2O + Alpha,alpha'-Trehalose 6-phosphate => D-Glucose 6-phosphate + D-Glucose  (cytosol)
   Genes: WP_058353833.1

15. N-acetylmuramate 6-phosphate hydrolase (ACM6PH), EC 4.2.1.126
   N-acetylmuramate 6-phosphate + H2O => N-Acetyl-D-glucosamine 6-phosphate + D-Lactate  (cytosol)

16. N-acetylglucosamine-6-phosphate deacetylase (AGDC), EC 3.5.1.25
   N-Acetyl-D-glucosamine 6-phosphate + H2O => Acetate + D-Glucosamine 6-phosphate  (cytosol)
   Genes: WP_058352112.1

17. Glucosamine-6-phosphate deaminase (G6PDA), EC 3.5.99.6
   D-Glucosamine 6-phosphate + H2O => D-Fructose 6-phosphate + Ammonium  (cytosol)
   Genes: WP_058351871.1

18. D-fructose 6-phosphate phosphatase (F6PP)
   D-Fructose 6-phosphate + H2O => D-Fructose + Phosphate  (cytosol)
   Genes: WP_058353693.1

19. Hexokinase (D-fructose:ATP) (HEX7), EC 2.7.1.4
   ATP + D-Fructose => ADP + D-Fructose 6-phosphate + H+  (cytosol)

20. Mannose-6-phosphate isomerase (MAN6PI), EC 5.3.1.8
   D-Mannose 6-phosphate <=> D-Fructose 6-phosphate  (cytosol)
   Genes: WP_058351114.1

21. N-acetylmannosamine 6-phosphate epimerase (AMANAPEr), EC 5.1.3.9
   N-Acetyl-D-mannosamine 6-phosphate <=> N-Acetyl-D-glucosamine 6-phosphate  (cytosol)
   Genes: WP_058352098.1

22. N-Acetylneuraminate lyase (ACNML), EC 4.1.3.3
   N-Acetylneuraminate => N-Acetyl-D-mannosamine + Pyruvate  (cytosol)
   Genes: WP_058352106.1

23. N-acetyl-D-mannosamine kinase (AMANK), EC 2.7.1.60
   N-Acetyl-D-mannosamine + ATP => N-Acetyl-D-mannosamine 6-phosphate + ADP + H+  (cytosol)
   Genes: WP_058353790.1

24. L-fucose isomerase (ARABDI), EC 5.3.1.3
   D Arabinose <=> D-Ribulose  (cytosol)
   Genes: WP_058351839.1

25. Arginine deiminase (ARGDr), EC 3.5.3.6
   L-Arginine + H2O => L-Citrulline + Ammonium  (cytosol)
   Genes: WP_058353891.1

26. L-ascorbate 6-phosphate lactonase (ASCBPL), EC 3.1.1.-
   L-ascorbate-6-phosphate + H2O => 3-keto-L-gulonate-6-phosphate + H+  (cytosol)
   Genes: WP_058353462.1

27. 3-keto-L-gulonate 6-phosphate decarboxylase (KG6PDC), EC 4.1.1.85
   3-keto-L-gulonate-6-phosphate + H+ => CO2 + L-Xylulose 5-phosphate  (cytosol)

28. L-xylulose 5-phosphate 3-epimerase (X5PL3E), EC 5.1.3.22
   L-Xylulose 5-phosphate => L-Ribulose 5-phosphate  (cytosol)
   Genes: WP_058353468.1 or WP_083504308.1

29. L-ribulose-phosphate 4-epimerase (RBP4E), EC 5.1.3.4
   L-Ribulose 5-phosphate <=> D-Xylulose 5-phosphate  (cytosol)
   Genes: WP_058353468.1

30. Butyraldehyde:ferredoxin oxidoreductase (BUTAFDOR)
   Butanal + H2O + Ferredoxin (oxidized form 4:2) <=> Butyrate (n-C4:0) + 3 H+ + Ferredoxin (reduced form 4:2)  (cytosol)

31. 3,5-cyclic-nucleotide phosphodiesterase (CDGUNPD)
   H2O + Cyclic diguanosine monophosphate => H+ + 5-Phosphoguanylyl(3->5)guanosine  (cytosol)
   Genes: WP_058351771.1 or WP_058351951.1 or WP_058351983.1 or WP_058352317.1 or WP_058352371.1 or WP_058352922.1 or WP_058353268.1 or WP_058353350.1 or WP_083504317.1

32. Deoxyribokinase (DRBK), EC 2.7.1.15
   ATP + Deoxyribose => 2-Deoxy-D-ribose 5-phosphate + ADP + H+  (cytosol)
   Genes: WP_058351732.1

33. Deoxyribose-phosphate aldolase (DRPA), EC 4.1.2.4
   2-Deoxy-D-ribose 5-phosphate => Acetaldehyde + Glyceraldehyde 3-phosphate  (cytosol)
   Genes: WP_058351845.1

34. Tagatose-bisphosphate aldolase (TGBPA), EC 4.1.2.40
   D-Tagatose 1,6-biphosphate <=> Dihydroxyacetone phosphate + Glyceraldehyde 3-phosphate  (cytosol)

35. Glycerol-3-phosphate dehydrogenase (NADP) (G3PD2), EC 1.1.1.94
   Glycerol 3-phosphate + NADP+ <=> Dihydroxyacetone phosphate + H+ + NADPH  (cytosol)
   Genes: WP_058351846.1

36. Phosphopentomutase 2 (deoxyribose) (PPM2), EC 5.4.2.7
   2-Deoxy-D-ribose 1-phosphate <=> 2-Deoxy-D-ribose 5-phosphate  (cytosol)
   Genes: WP_058352745.1

37. Fructose-1-phosphate kinase (FRUK), EC 2.7.1.56
   ATP + D-Fructose 1-phosphate => ADP + D-Fructose 1,6-bisphosphate + H+  (cytosol)
   Genes: WP_058352577.1

38. A-galactosidase (melibiose) (GALS3), EC 3.2.1.22
   H2O + Melibiose => D-Galactose + D-Glucose  (cytosol)
   Genes: WP_058353211.1 or WP_083504345.1

39. Galactokinase (GALKr), EC 2.7.1.6
   ATP + D-Galactose <=> ADP + Alpha-D-Galactose 1-phosphate + H+  (cytosol)
   Genes: WP_058353430.1

40. Galactitol-1-phosphate dehydrogenase (GLTPD), EC 1.1.1.251, 1.1.1.
   Galactitol 1-phosphate + NAD+ <=> H+ + NADH + D-Tagatose 6-phosphate  (cytosol)

41. Phosphofructokinase (PFK_2), EC 2.7.1.56
   ATP + D-Tagatose 6-phosphate => ADP + H+ + D-Tagatose 1,6-biphosphate  (cytosol)
   Genes: WP_058353797.1

42. Hydroxypyruvate reductase (NADH) (HPYRRx), EC 1.1.1.81
   H+ + Hydroxypyruvate + NADH => (R)-Glycerate + NAD+  (cytosol)
   Genes: WP_058353307.1 or WP_058354167.1

43. Hydroxypyruvate reductase (NADPH) (HPYRRy), EC 1.1.1.81
   H+ + Hydroxypyruvate + NADPH => (R)-Glycerate + NADP+  (cytosol)
   Genes: WP_058353307.1

44. Ketoinositol reductase (INOSR)
   Myo-Inositol + NADP+ <=> H+ + NADPH + 2-Inosose  (cytosol)
   Genes: WP_083504381.1

45. B-galactosidase (LACZ), EC 3.2.1.23
   H2O + Lactose => D-Galactose + D-Glucose  (cytosol)
   Genes: WP_058351115.1 or WP_058353909.1

46. 2-Oxobutanoate formate lyase (OBTFL), EC 2.3.1.54
   2-Oxobutanoate + CoA => Formate + Propanoyl-CoA  (cytosol)
   Genes: (WP_058352903.1 and WP_083504241.1) or (WP_058353478.1 and WP_058353479.1)

47. 2-methylcitrate synthase (MCITS), EC 2.3.3.5
   H2O + Oxaloacetate + Propanoyl-CoA => 2-Methylcitrate + CoA + H+  (cytosol)
   Genes: WP_058351213.1

48. 2-methylcitrate dehydratase (MCITD), EC 4.2.1.79
   2-Methylcitrate => Cis-2-Methylaconitate + H2O  (cytosol)

49. 2-methylisocitrate dehydratase (MICITDr), EC 4.2.1.99
   Cis-2-Methylaconitate + H2O <=> Methylisocitrate  (cytosol)
   Genes: WP_058354156.1

50. Phosphate acetyltransferase (PTA2), EC 2.3.1.8
   Phosphate + Propanoyl-CoA => CoA + Propanoyl phosphate  (cytosol)
   Genes: WP_058352237.1

51. Propionate kinase (PPAKr), EC 2.7.2.15
   ADP + Propanoyl phosphate <=> ATP + Propionate (n-C3:0)  (cytosol)
   Genes: WP_058352236.1

52. Acetate-CoA ligase (ADP-forming) (ACCOAL), EC 6.2.1.13
   ATP + CoA + Propionate (n-C3:0) => ADP + Phosphate + Propanoyl-CoA  (cytosol)

53. Phosphoglycolate phosphatase (PGLYCP), EC 3.1.3.18
   2-Phosphoglycolate + H2O => Glycolate + Phosphate  (cytosol)
   Genes: WP_058352290.1 or WP_058353535.1 or WP_058353716.1 or WP_083504337.1

54. Phosphomannomutase (PMANM), EC 5.4.2.8
   D-Mannose 1-phosphate <=> D-Mannose 6-phosphate  (cytosol)
   Genes: WP_058352058.1

55. Mannose 6-phosphate phosphatase (MN6PP)
   H2O + D-Mannose 6-phosphate => D-Mannose + Phosphate  (cytosol)
   Genes: WP_058353693.1

56. Hexokinase (D-mannose:ATP) (HEX4), EC 2.7.1.7
   ATP + D-Mannose => ADP + H+ + D-Mannose 6-phosphate  (cytosol)

57. Phosphopentomutase (PPM), EC 5.4.2, 5.4.2.2, 5.4.2.7
   Alpha-D-Ribose 1-phosphate <=> Alpha-D-Ribose 5-phosphate  (cytosol)
   Genes: WP_058352745.1

58. Ribose 5-phosphate phosphatase (R5PP)
   H2O + Alpha-D-Ribose 5-phosphate => Phosphate + D-Ribose  (cytosol)
   Genes: WP_058353693.1

59. Ribokinase (RBK), EC 2.7.1.15
   ATP + D-Ribose => ADP + H+ + Alpha-D-Ribose 5-phosphate  (cytosol)
   Genes: WP_058351732.1

60. Sucrose hydrolyzing enzyme (SUCR), EC 3.2.1.48
   H2O + Sucrose => D-Fructose + D-Glucose  (cytosol)
   Genes: WP_058353833.1

61. Taurine dioxygenase (TAUDO), EC 1.14.11.17
   2-Oxoglutarate + O2 + Taurine => Aminoacetaldehyde + CO2 + H+ + Sulfite + Succinate  (cytosol)

62. UDPglucose 4-epimerase (UDPG4E), EC 5.1.3.2
   UDPglucose <=> UDPgalactose  (cytosol)
   Genes: WP_058352094.1 or WP_058354057.1

63. UDPglucose pyrophosphohydrolase (UDPGPpp), EC 3.6.1.9
   H2O + UDPglucose => D-Glucose 1-phosphate + 2 H+ + UMP  (periplasm)
   Genes: WP_058352774.1

64. Amylomaltase (maltotriose) (AMALT1), EC 2.4.1.25
   Maltose + Maltotriose => D-Glucose + Maltotetraose  (cytosol)
   Genes: WP_058353567.1

65. Amylomaltase (maltotetraose) (AMALT2), EC 2.4.1.25
   Maltose + Maltotetraose => D-Glucose + Maltopentaose  (cytosol)
   Genes: WP_058353567.1

66. Amylomaltase (maltopentaose) (AMALT3), EC 2.4.1.25
   Maltose + Maltopentaose => D-Glucose + Maltohexaose  (cytosol)
   Genes: WP_058353567.1

67. Amylomaltase (maltohexaose) (AMALT4), EC 2.4.1.25
   Maltose + Maltohexaose => D-Glucose + Maltoheptaose  (cytosol)
   Genes: WP_058353567.1

68. Maltodextrin glucosidase (maltoheptaose) (MLTG5), EC 3.2.1.20
   H2O + Maltoheptaose => D-Glucose + Maltohexaose  (cytosol)
   Genes: WP_058353833.1 or WP_083504206.1 or WP_083504258.1 or WP_083504345.1

69. Maltodextrin glucosidase (maltohexaose) (MLTG4), EC 3.2.1.20
   H2O + Maltohexaose => D-Glucose + Maltopentaose  (cytosol)
   Genes: WP_058353833.1 or WP_083504206.1 or WP_083504258.1 or WP_083504345.1

70. Maltodextrin glucosidase (maltopentaose) (MLTG3), EC 3.2.1.74
   H2O + Maltopentaose => D-Glucose + Maltotetraose  (cytosol)
   Genes: WP_058353833.1 or WP_083504206.1 or WP_083504258.1 or WP_083504345.1

71. Maltodextrin glucosidase (maltotetraose) (MLTG2)
   H2O + Maltotetraose => D-Glucose + Maltotriose  (cytosol)
   Genes: WP_058353833.1 or WP_083504206.1 or WP_083504258.1 or WP_083504345.1

72. Maltodextrin glucosidase (maltotriose) (MLTG1), EC 3.2.1.20
   H2O + Maltotriose => D-Glucose + Maltose  (cytosol)
   Genes: WP_058353833.1 or WP_083504206.1 or WP_083504258.1 or WP_083504345.1

73. Maltodextrin phosphorylase (maltopentaose) (MLTP1), EC 2.4.1.1
   Maltopentaose + Phosphate <=> D-Glucose 1-phosphate + Maltotetraose  (cytosol)
   Genes: WP_058353338.1

74. Maltodextrin phosphorylase (maltohexaose) (MLTP2), EC 2.4.1.1
   Maltohexaose + Phosphate <=> D-Glucose 1-phosphate + Maltopentaose  (cytosol)
   Genes: WP_058353338.1

75. Maltodextrin phosphorylase (maltoheptaose) (MLTP3), EC 2.4.1.1
   Maltoheptaose + Phosphate <=> D-Glucose 1-phosphate + Maltohexaose  (cytosol)
   Genes: WP_058353338.1

76. Glycerol-3-phosphatase (G3PT), EC 3.1.3.21
   Glycerol 3-phosphate + H2O => Glycerol + Phosphate  (cytosol)
   Genes: WP_058353693.1

77. Glycerol dehydrogenase (GLYCDx), EC 1.1.1.6
   Glycerol + NAD+ => Dihydroxyacetone + H+ + NADH  (cytosol)
   Genes: WP_058354278.1

78. Glycerol kinase (GLYK), EC 2.7.1.30
   ATP + Glycerol => ADP + Glycerol 3-phosphate + H+  (cytosol)
   Genes: WP_058353453.1

Genes: WP_058353571.1, WP_058352106.1, WP_058352112.1, WP_058353968.1, WP_058353567.1, WP_058352098.1, WP_058353790.1, WP_058351839.1, WP_058353891.1, WP_058353462.1, WP_058351771.1, WP_058351951.1, WP_058351983.1, WP_058352317.1, WP_058352371.1, WP_058352922.1, WP_058353268.1, WP_058353350.1, WP_083504317.1, WP_058351732.1, WP_058351845.1, WP_058353693.1, WP_058352577.1, WP_058351846.1, WP_058351871.1, WP_058353430.1, WP_058353211.1, WP_083504345.1, WP_058354278.1, WP_058353453.1, WP_058354321.1, WP_058353307.1, WP_058354167.1, WP_083504381.1, WP_058351115.1, WP_058353909.1, WP_058351114.1, WP_058351213.1, WP_058354156.1, WP_058353833.1, WP_083504206.1, WP_083504258.1, WP_058353338.1, WP_058352903.1, WP_083504241.1, WP_058353478.1, WP_058353479.1, WP_058353797.1, WP_058352290.1, WP_058353535.1, WP_058353716.1, WP_083504337.1, WP_058351684.1, WP_058352451.1, WP_058352825.1, WP_058354107.1, WP_058352058.1, WP_058352236.1, WP_058352745.1, WP_058352237.1, WP_058353468.1, WP_058352094.1, WP_058354057.1, WP_058352774.1, WP_083504308.1